One subsystem of MEint4252 (celawson87/reverseEcology), a genome-scale metabolic model of an organism or community that the file does not name: 18 reactions and 8 genes.
The model file names no subsystems; reactions are grouped by the subsystem or pathway that their identifiers have in BiGG, VMH, KEGG or MetaCyc, so a group may be only a fragment of its pathway.

reaction | equation | compartment | EC | gene rule | PMID
(S)-3-Hydroxytetradecanoyl-CoA hydro-lyase | (S)-3-Hydroxytetradecanoyl-CoA <=> (2E)-Tetradecenoyl-CoA + H2O | cytosol | 4.2.1.17, 4.2.1.74 | MEint4252_CDS_1150 or MEint4252_CDS_1679 or MEint4252_CDS_1864 or MEint4252_CDS_1572 | -
Lauroyl-CoA:acetyl-CoA C-acyltransferase | Acetyl-CoA + Lauroyl-CoA <=> CoA + 3-Oxotetradecanoyl-CoA | cytosol | 2.3.1.16 | MEint4252_CDS_2222 or MEint4252_CDS_1571 or MEint4252_CDS_1149 | -
(S)-3-Hydroxytetradecanoyl-CoA:NAD+ oxidoreductase | (S)-3-Hydroxytetradecanoyl-CoA + NAD <=> H+ + NADH + 3-Oxotetradecanoyl-CoA | cytosol | 1.1.1.211, 1.1.1.35 | unknown gene and (MEint4252_CDS_1527 or MEint4252_CDS_1150 or MEint4252_CDS_1572) | -
(S)-Hydroxydecanoyl-CoA:NAD+ oxidoreductase | (S)-Hydroxydecanoyl-CoA + NAD <=> H+ + NADH + 3-Oxodecanoyl-CoA | cytosol | 1.1.1.211, 1.1.1.35 | unknown gene and (MEint4252_CDS_1527 or MEint4252_CDS_1150 or MEint4252_CDS_1572) | -
Octanoyl-CoA:acetyl-CoA C-acyltransferase | Octanoyl-CoA + Acetyl-CoA <=> CoA + 3-Oxodecanoyl-CoA | cytosol | 2.3.1.16 | MEint4252_CDS_2222 or MEint4252_CDS_1571 or MEint4252_CDS_1149 | -
(S)-Hydroxydecanoyl-CoA hydro-lyase | (S)-Hydroxydecanoyl-CoA <=> (2E)-Decenoyl-CoA + H2O | cytosol | 4.2.1.17, 4.2.1.74 | MEint4252_CDS_1150 or MEint4252_CDS_1679 or MEint4252_CDS_1864 or MEint4252_CDS_1572 | -
(S)-3-Hydroxydodecanoyl-CoA hydro-lyase | (S)-3-Hydroxydodecanoyl-CoA <=> H2O + (2E)-Dodecenoyl-CoA | cytosol | 4.2.1.17, 4.2.1.74 | MEint4252_CDS_1150 or MEint4252_CDS_1679 or MEint4252_CDS_1864 or MEint4252_CDS_1572 | -
Hexanoyl-CoA:acetyl-CoA C-acyltransferase | Acetyl-CoA + Hexanoyl-CoA <=> CoA + 3-Oxooctanoyl-CoA | cytosol | 2.3.1.16 | MEint4252_CDS_2222 or MEint4252_CDS_1571 or MEint4252_CDS_1149 | -
(S)-Hydroxyoctanoyl-CoA:NAD+ oxidoreductase | NAD + (S)-Hydroxyoctanoyl-CoA <=> H+ + NADH + 3-Oxooctanoyl-CoA | cytosol | 1.1.1.211, 1.1.1.35 | unknown gene and (MEint4252_CDS_1527 or MEint4252_CDS_1150 or MEint4252_CDS_1572) | -
(S)-3-Hydroxyhexadecanoyl-CoA:NAD+ oxidoreductase | (S)-3-Hydroxyhexadecanoyl-CoA + NAD <=> H+ + NADH + 3-Oxopalmitoyl-CoA | cytosol | 1.1.1.211, 1.1.1.35 | unknown gene and (MEint4252_CDS_1527 or MEint4252_CDS_1150 or MEint4252_CDS_1572) | -
myristoyl-CoA:acetylCoA C-myristoyltransferase | Acetyl-CoA + Myristoyl-CoA <=> CoA + 3-Oxopalmitoyl-CoA | cytosol | 2.3.1.155, 2.3.1.16 | MEint4252_CDS_2222 or MEint4252_CDS_1571 or MEint4252_CDS_1149 | -
(S)-3-Hydroxydodecanoyl-CoA:NAD+ oxidoreductase | NAD + (S)-3-Hydroxydodecanoyl-CoA <=> 3-Oxododecanoyl-CoA + H+ + NADH | cytosol | 1.1.1.211, 1.1.1.35 | unknown gene and (MEint4252_CDS_1527 or MEint4252_CDS_1150 or MEint4252_CDS_1572) | -
Decanoyl-CoA:acetyl-CoA C-acyltransferase | Acetyl-CoA + Decanoyl-CoA <=> CoA + 3-Oxododecanoyl-CoA | cytosol | 2.3.1.16 | MEint4252_CDS_2222 or MEint4252_CDS_1571 or MEint4252_CDS_1149 | -
(S)-Hydroxyhexanoyl-CoA hydro-lyase | (S)-Hydroxyhexanoyl-CoA <=> H2O + (2E)-Hexenoyl-CoA | cytosol | 4.2.1.-, 4.2.1.17, 4.2.1.74 | MEint4252_CDS_1150 or MEint4252_CDS_1679 or MEint4252_CDS_1864 or MEint4252_CDS_1572 | -
Acetyl-CoA:acetyl-CoA C-acetyltransferase | Acetyl-CoA + Butyryl-CoA <=> CoA + 3-Oxohexanoyl-CoA | cytosol | 2.3.1.16, 2.3.1.9 | (MEint4252_CDS_2222 or MEint4252_CDS_1571 or MEint4252_CDS_1149) or MEint4252_CDS_2222 | -
(S)-Hydroxyhexanoyl-CoA:NAD+ oxidoreductase | (S)-Hydroxyhexanoyl-CoA + NAD <=> H+ + NADH + 3-Oxohexanoyl-CoA | cytosol | 1.1.1.211, 1.1.1.35 | unknown gene and (MEint4252_CDS_1527 or MEint4252_CDS_1150 or MEint4252_CDS_1572) | -
(S)-3-Hydroxyhexadecanoyl-CoA hydro-lyase | (S)-3-Hydroxyhexadecanoyl-CoA <=> (2E)-Hexadecenoyl-CoA + H2O | cytosol | 4.2.1.17, 4.2.1.74 | MEint4252_CDS_1150 or MEint4252_CDS_1679 or MEint4252_CDS_1864 or MEint4252_CDS_1572 | -
(S)-Hydroxyoctanoyl-CoA hydro-lyase | (S)-Hydroxyoctanoyl-CoA <=> H2O + (2E)-Octenoyl-CoA | cytosol | 4.2.1.17, 4.2.1.74 | MEint4252_CDS_1150 or MEint4252_CDS_1679 or MEint4252_CDS_1864 or MEint4252_CDS_1572 | -

Genes: MEint4252_CDS_1150, MEint4252_CDS_1679, MEint4252_CDS_1864, MEint4252_CDS_1572, MEint4252_CDS_2222, MEint4252_CDS_1571, MEint4252_CDS_1149, MEint4252_CDS_1527

Subsystem: Fatty acid elongation